One subsystem of iYL1228 strain model KP12771, a genome-scale metabolic model of Klebsiella pneumoniae strain KP12771: 30 reactions and 26 genes.

1. N-Acetyl-D-glucosamine(anhydrous)N-Acetylmuramyl-tetrapeptide amidase
   N-Acetyl-D-glucosamine(anhydrous)N-Acetylmuramyl-tetrapeptide + H2O → L-alanine-D-glutamate-meso-2,6-diaminoheptanedioate-D-alanine + N-Acetyl-D-glucosamine(anhydrous)N-Acetylmuramic acid  (cytosol)
   Genes: ampD

2. Tetrapeptide L,D-carboxypeptidase
   L-alanine-D-glutamate-meso-2,6-diaminoheptanedioate-D-alanine + H2O → L-alanine-D-glutamate-meso-2,6-diaminoheptanedioate + D-Alanine  (cytosol)
   Genes: ldcA

3. L-alanyl-gamma-D-glutamyl-meso-diaminopimelate hydrolase
   L-alanine-D-glutamate-meso-2,6-diaminoheptanedioate + H2O → Meso-2,6-Diaminoheptanedioate + L-alanine-D-glutamate  (cytosol)
   Genes: ycjI

4. L-alanyl-gamma-glutamate epimerase, EC 5.1.1.20
   L-alanine-D-glutamate ⇌ L-alanine-L-glutamate  (cytosol)
   Genes: ycjG

5. L-alanyl-gamma-L-glutamate peptidase, EC 3.4.13.18
   L-alanine-L-glutamate + H2O → L-Alanine + L-Glutamate  (cytosol)
   Genes: pepD

6. UDP-N-acetylmuramate:L-alanyl-gamma-D-glutamyl-meso-diaminopimelate ligase
   L-alanine-D-glutamate-meso-2,6-diaminoheptanedioate + ATP C10H12N5O13P3 + UDP-N-acetylmuramate → ADP C10H12N5O10P2 + H+ + Phosphate + UDP-N-acetylmuramoyl-L-alanyl-D-gamma-glutamyl-meso-2,6-diaminopimelate  (cytosol)
   Genes: mpl

7. UDP-N-acetylmuramate:L-alanyl-gamma-D-glutamyl-meso-diaminopimelate-D-alanine ligase
   L-alanine-D-glutamate-meso-2,6-diaminoheptanedioate-D-alanine + ATP C10H12N5O13P3 + UDP-N-acetylmuramate → ADP C10H12N5O10P2 + H+ + Phosphate + UDP-N-acetylmuramoyl-L-alanyl-D-gamma-glutamyl-meso-2,6-diaminopimelate-D-alanine  (cytosol)
   Genes: mpl

8. UDP-N-acetylmuramoyl-L-alanyl-D-gamma-glutamyl-meso-2,6-diaminopimelate-D-alanine L,D-carboxypeptidase
   H2O + UDP-N-acetylmuramoyl-L-alanyl-D-gamma-glutamyl-meso-2,6-diaminopimelate-D-alanine → D-Alanine + UDP-N-acetylmuramoyl-L-alanyl-D-gamma-glutamyl-meso-2,6-diaminopimelate  (cytosol)
   Genes: ldcA

9. N-Acetyl-D-glucosamine(anhydrous)N-Acetylmuramyl beta -1,4-N-acetylglucosaminidase
   N-Acetyl-D-glucosamine(anhydrous)N-Acetylmuramic acid + H2O → N-Acetyl-D-glucosamine + 1,6-anhydrous-N-Acetylmuramate  (cytosol)
   Genes: nagZ

10. N-acetylglucosamine kinase, EC 2.7.1.59
   N-Acetyl-D-glucosamine + ATP C10H12N5O13P3 → N-Acetyl-D-glucosamine 6-phosphate + ADP C10H12N5O10P2 + H+  (cytosol)
   Genes: ycfX

11. 1,6-anhydrous-N-Acetylmuramate kinase
   1,6-anhydrous-N-Acetylmuramate + ATP C10H12N5O13P3 + H2O → N-acetylmuramate 6-phosphate + ADP C10H12N5O10P2 + H+  (cytosol)
   Genes: ydhH

12. N-Acetyl-D-glucosamine(anhydrous)N-Acetylmuramyl-tetrapeptide L,D-carboxypeptidase
   N-Acetyl-D-glucosamine(anhydrous)N-Acetylmuramyl-tetrapeptide + H2O → D-Alanine + N-Acetyl-D-glucosamine(anhydrous)N-Acetylmuramyl-tripeptide  (cytosol)
   Genes: ldcA

13. N-Acetyl-D-glucosamine(anhydrous)N-Acetylmuramyl-tripeptide amidase
   N-Acetyl-D-glucosamine(anhydrous)N-Acetylmuramyl-tripeptide + H2O → L-alanine-D-glutamate-meso-2,6-diaminoheptanedioate + N-Acetyl-D-glucosamine(anhydrous)N-Acetylmuramic acid  (cytosol)
   Genes: ampD

14. N-Acetyl-D-glucosamine(anhydrous)N-Acetylmuramyl-tripeptide beta -1,4-N-acetylglucosaminidase
   N-Acetyl-D-glucosamine(anhydrous)N-Acetylmuramyl-tripeptide + H2O → N-Acetyl-D-glucosamine + 1,6-anhydrous-N-Acetylmuramyl-tripeptide  (cytosol)
   Genes: nagZ

15. Anhydrous-N-Acetylmuramyl-tripeptide amidase
   1,6-anhydrous-N-Acetylmuramyl-tripeptide + H2O → L-alanine-D-glutamate-meso-2,6-diaminoheptanedioate + 1,6-anhydrous-N-Acetylmuramate  (cytosol)
   Genes: ampD

16. N-Acetyl-D-glucosamine(anhydrous)N-Acetylmuramyl-tetrapeptide beta -1,4-N-acetylglucosaminidase
   N-Acetyl-D-glucosamine(anhydrous)N-Acetylmuramyl-tetrapeptide + H2O → N-Acetyl-D-glucosamine + 1,6-anhydrous-N-Acetylmuramyl-tetrapeptide  (cytosol)
   Genes: nagZ

17. Anhydrous-N-Acetylmuramyl-tetrapeptide amidase
   1,6-anhydrous-N-Acetylmuramyl-tetrapeptide + H2O → L-alanine-D-glutamate-meso-2,6-diaminoheptanedioate-D-alanine + 1,6-anhydrous-N-Acetylmuramate  (cytosol)
   Genes: ampD

18. Anhydrous-N-Acetylmuramyl-tetrapeptide L,D-carboxypeptidase
   1,6-anhydrous-N-Acetylmuramyl-tetrapeptide + H2O → D-Alanine + 1,6-anhydrous-N-Acetylmuramyl-tripeptide  (cytosol)
   Genes: ldcA

19. Murein D,D-endopeptidase (murein3px4p) (periplasm)
   H2O + Two disacharide linked murein units, tripeptide crosslinked tetrapeptide (A2pm->D-ala) (middle of chain) → Two linked disacharide tetrapeptide and tripeptide murein units (uncrosslinked, middle of chain)  (periplasm)
   Genes: mepA or dacB or pbpG

20. Murein lytic transglycosylase (murein4p3p) (periplasm)
   Two linked disacharide tetrapeptide and tripeptide murein units (uncrosslinked, middle of chain) → N-Acetyl-D-glucosamine(anhydrous)N-Acetylmuramyl-tripeptide + N-Acetyl-D-glucosamine(anhydrous)N-Acetylmuramyl-tetrapeptide  (periplasm)
   Genes: slt or mltE or mltC or mltB or mltA

21. N-Acetyl-D-glucosamine(anhydrous)N-Acetylmuramyl-tripeptide amidase (periplasm)
   N-Acetyl-D-glucosamine(anhydrous)N-Acetylmuramyl-tripeptide + H2O → L-alanine-D-glutamate-meso-2,6-diaminoheptanedioate + N-Acetyl-D-glucosamine(anhydrous)N-Acetylmuramic acid  (periplasm)
   Genes: amiC or amiB or amiA

22. Tripeptide (LalaDgluMdap) transport via ABC system (periplasm)
   L-alanine-D-glutamate-meso-2,6-diaminoheptanedioate [periplasm] + ATP C10H12N5O13P3 [cytosol] + H2O [cytosol] → L-alanine-D-glutamate-meso-2,6-diaminoheptanedioate [cytosol] + ADP C10H12N5O10P2 [cytosol] + H+ [cytosol] + Phosphate [cytosol]
   Genes: oppD and oppF and mppA and oppC and oppB

23. N-Acetyl-D-glucosamine(anhydrous)N-Acetylmuramyl-tetrapeptide amidase (periplasm)
   N-Acetyl-D-glucosamine(anhydrous)N-Acetylmuramyl-tetrapeptide + H2O → L-alanine-D-glutamate-meso-2,6-diaminoheptanedioate-D-alanine + N-Acetyl-D-glucosamine(anhydrous)N-Acetylmuramic acid  (periplasm)
   Genes: amiA or amiC or amiB

24. Tetrapeptide (LalaDgluMdapDala) transport via ABC system (periplasm)
   L-alanine-D-glutamate-meso-2,6-diaminoheptanedioate-D-alanine [periplasm] + ATP C10H12N5O13P3 [cytosol] + H2O [cytosol] → L-alanine-D-glutamate-meso-2,6-diaminoheptanedioate-D-alanine [cytosol] + ADP C10H12N5O10P2 [cytosol] + H+ [cytosol] + Phosphate [cytosol]
   Genes: oppD and oppA and oppF and oppC and oppB

25. Murein D,D-endopeptidase (murein5px4p) (periplasm)
   H2O + Two disacharide linked murein units, pentapeptide crosslinked tetrapeptide (A2pm->D-ala) (middle of chain) → Two linked disacharide pentapeptide and tetrapeptide murein units (uncrosslinked, middle of chain)  (periplasm)
   Genes: pbpG or mepA or dacB

26. Murein D,D-endopeptidase (murein4px4px4p) (periplasm)
   H2O + Three disacharide linked murein units (tetrapeptide crosslinked tetrapeptide (A2pm->D-ala) & tetrapeptide corsslinked tetrapeptide (A2pm->D-ala)) (middle of chain) → Three disacharide linked murein units (tetrapeptide crosslinked tetrapeptide (A2pm->D-ala), one uncrosslinked tetrapaptide) (middle of chain)  (periplasm)
   Genes: pbpG or dacB or mepA

27. Murein lytic transglycosylase (murein4px4p4p) (periplasm)
   Three disacharide linked murein units (tetrapeptide crosslinked tetrapeptide (A2pm->D-ala), one uncrosslinked tetrapaptide) (middle of chain) → N-Acetyl-D-glucosamine(anhydrous)N-Acetylmuramyl-tetrapeptide + Two disacharide linked murein units, tetrapeptide corsslinked tetrapeptide (A2pm->D-ala) (middle of chain)  (periplasm)
   Genes: mltB or mltC or mltE or slt or mltA

28. Murein D,D-endopeptidase (murein4px4p) (periplasm)
   H2O + Two disacharide linked murein units, tetrapeptide corsslinked tetrapeptide (A2pm->D-ala) (middle of chain) → Two linked disacharide tetrapeptide murein units (uncrosslinked, middle of chain)  (periplasm)
   Genes: dacB or mepA or pbpG

29. Murein lytic transglycosylase (murein4p4p) (periplasm)
   Two linked disacharide tetrapeptide murein units (uncrosslinked, middle of chain) → 2 N-Acetyl-D-glucosamine(anhydrous)N-Acetylmuramyl-tetrapeptide  (periplasm)
   Genes: slt or mltE or mltC or mltA or mltB

30. Murein lytic transglycosylase (murein3p3p) (periplasm)
   Two linked disacharide tripeptide murein units (uncrosslinked, middle of chain) → 2 N-Acetyl-D-glucosamine(anhydrous)N-Acetylmuramyl-tripeptide  (periplasm)
   Genes: mltE or mltA or mltC or mltB or slt

Subsystem: Murein Recycling